Transport of unknown mechanism in an organism or community that the file does not name
Subsystem of SRR9220797.asm1 (Gibbons-Lab/2021_microbiome_course_data), a genome-scale metabolic model of an organism or community that the file does not name. It holds 4 reactions.
The model file names no subsystems; reactions are grouped by the subsystem or pathway that their identifiers have in BiGG, VMH, KEGG or MetaCyc, so a group may be only a fragment of its pathway.

1. Release of biotin across the basolatral membrane (BTNTe)
   Biotin [cytosol] <=> Biotin [extracellular space]

2. IBTOLt
   Isobutanol [cytosol] => Isobutanol [extracellular space]

3. Succinate transport via diffusion (SUCCt)
   Succinate [extracellular space] <=> Succinate [cytosol]

4. Thiamine transprot (passive - red blood cell) (THMtrbc)
   Thiamin [extracellular space] <=> Thiamin [cytosol]